Lactobacillus plantarum strain PC520 (Tjmoutinho/Lactobacillus): Reactions with no subsystem (part 1 of 2)
Organism: Lactiplantibacillus plantarum
284 reactions and 248 genes.

1. N-Acyl-L-aspartate amidohydrolase (rxn00390_c), EC 3.5.1.15
   H2O + N-Acyl-L-aspartate <-> L-Aspartate + Carboxylic acid  (cytosol)
   Genes: 1590_._601_._peg_._2772

2. aminopeptidase (rxn12637_c), EC 3.4.13.18
   H2O + gly-asp-L <-> Glycine + L-Aspartate  (cytosol)
   Genes: 1590_._601_._peg_._573 or 1590_._601_._peg_._1881

3. Gly-Phe aminopeptidase (rxn12846_c), EC 3.4.11.2
   H2O + Gly-Phe <-> Glycine + L-Phenylalanine  (cytosol)
   Genes: 1590_._601_._peg_._573 or 1590_._601_._peg_._1881

4. aminopeptidase (rxn12641_c), EC 3.4.13.18
   H2O + L-alanylglycine <-> Glycine + L-Alanine  (cytosol)
   Genes: 1590_._601_._peg_._573 or 1590_._601_._peg_._1881

5. Gly-Try aminopeptidase (rxn12847_c), EC 3.4.11.2
   H2O + Gly-Tyr <-> Glycine + L-Tyrosine  (cytosol)
   Genes: 1590_._601_._peg_._573 or 1590_._601_._peg_._1881

6. aminopeptidase (rxn12646_c), EC 3.4.13.18
   H2O + Gly-Gln <-> Glycine + L-Glutamine  (cytosol)
   Genes: 1590_._601_._peg_._573 or 1590_._601_._peg_._1881

7. Gly-Cys aminopeptidase (rxn12844_c), EC 3.4.11.2
   H2O + Gly-Cys <-> Glycine + L-Cysteine  (cytosol)
   Genes: 1590_._601_._peg_._573 or 1590_._601_._peg_._1881

8. methionyl aminopeptidase (rxn12634_c)
   H2O + gly-glu-L <-> L-Glutamate + Glycine  (cytosol)
   Genes: 1590_._601_._peg_._573 or 1590_._601_._peg_._1881

9. 10-Formyltetrahydrofolate:L-glutamate ligase (ADP-forming) (rxn01210_c), EC 6.3.2.12, 6.3.2.17
   ATP + L-Glutamate + 10-Formyltetrahydrofolate -> ADP + Phosphate + H+ + 10-Formyl-THF-L-glutamate  (cytosol)
   Genes: (1590_._601_._peg_._16 or 1590_._601_._peg_._2519) and (1590_._601_._peg_._16 or 1590_._601_._peg_._2519)

10. methionyl aminopeptidase (rxn12640_c)
   H2O + ala-L-glu-L <-> L-Glutamate + L-Alanine  (cytosol)
   Genes: 1590_._601_._peg_._573 or 1590_._601_._peg_._1881

11. 4-Hydroxy-L-glutamate:2-oxoglutarate aminotransferase (rxn02339_c), EC 2.6.1.23
   2-Oxoglutarate + 4-Hydroxy-L-glutamate <-> L-Glutamate + 4-Hydroxy-2-oxoglutarate  (cytosol)
   Genes: 1590_._601_._peg_._1137 or 1590_._601_._peg_._1520 or 1590_._601_._peg_._1739 or 1590_._601_._peg_._1741 or 1590_._601_._peg_._2017 or 1590_._601_._peg_._2828 or 1590_._601_._peg_._2829

12. ATP:L-glutamate 1-phosphotransferase (rxn00181_c), EC 2.7.2.13
   ATP + L-Glutamate + H+ <-> ADP + L-Glutamyl 1-phosphate  (cytosol)
   Genes: 1590_._601_._peg_._1059

13. GramPositiveBiomass auto biomass (bio1)
   41.2914 ATP + 0.00793966 NAD + 0.00793966 NADP + 0.00793966 CoA + 0.00793966 FAD + 0.00793966 Pyridoxal phosphate + 0.00793966 S-Adenosyl-L-methionine + 0.261005 L-Glutamate + 0.00793966 Heme + 0.00793966 Mn2+ + 0.409331 Glycine + 0.00793966 Zn2+ + 0.267561 L-Alanine + 0.0424026 GTP + 0.323695 L-Lysine + 0.148326 L-Aspartate + 0.00793966 GSH + 0.00793966 Sulfate + 0.193398 L-Arginine + 0.0261242 CTP + 0.261005 L-Glutamine + 0.216753 L-Serine + 0.00793966 TPP + 0.00793966 Cu2+ + 0.113498 L-Methionine + 0.0282247 UTP + 0.00793966 Ca2+ + 0.0544956 L-Tryptophan + 0.176189 L-Phenylalanine + 41.257 H+ + 0.11104 L-Tyrosine + 0.056954 L-Cysteine + 0.00793966 Tetrahydrofolate + 0.00793966 Cl- + 0.34746 L-Leucine + 0.0149613 dATP + 0.00793966 Putrescine + 0.0819482 L-Histidine + 0.161028 L-Proline + 0.148326 L-Asparagine + 0.00793966 Co2+ + 0.307716 L-Valine + 0.186842 L-Threonine + 0.00793966 Calomide + 0.00793966 10-Formyltetrahydrofolate + 0.00793966 K+ + 0.00793966 Riboflavin + 0.0119137 dGTP + 0.00793966 Mg + 0.00793966 Spermidine + 0.270429 L-Isoleucine + 0.00793966 5-Methyltetrahydrofolate + 0.0119137 dCTP + 0.0149613 TTP + 0.00793966 Siroheme + 0.00180606 Bactoprenyl diphosphate + 0.00793966 Fe2+ + 0.00793966 fe3 + 0.00180606 tcam + 0.00793966 ACP + 0.00793966 2-Demethylmenaquinone 8 + 0.00793966 Menaquinone 8 + 0.00858713 phosphatidylethanolamine dioctadecanoyl + 0.00858713 Phosphatidylglycerol dioctadecanoyl + 0.00793966 Ubiquinone-8 + 0.00180606 Peptidoglycan polymer (n subunits) + 0.00180606 glycerol teichoic acid (n=45), linked, unsubstituted + 0.00180606 glycerol teichoic acid (n=45), linked, D-ala substituted + 0.00180606 glycerol teichoic acid (n=45), linked, glucose substituted + 0.00858713 Diisoheptadecanoylphosphatidylethanolamine + 0.00858713 Dianteisoheptadecanoylphosphatidylethanolamine + 0.00858713 Diisoheptadecanoylphosphatidylglycerol + 0.00858713 Dianteisoheptadecanoylphosphatidylglycerol + 0.00180606 Stearoyllipoteichoic acid (n=24), linked, unsubstituted + 0.00180606 Isoheptadecanoyllipoteichoic acid (n=24), linked, unsubstituted + 0.00180606 Anteisoheptadecanoyllipoteichoic acid (n=24), linked, unsubstituted + 0.00180606 Stearoyllipoteichoic acid (n=24), linked, glucose substituted + 0.00180606 Isoheptadecanoyllipoteichoic acid (n=24), linked, glucose substituted + 0.00180606 Anteisoheptadecanoyllipoteichoic acid (n=24), linked, glucose substituted + 0.00180606 Stearoyllipoteichoic acid (n=24), linked, N-acetyl-D-glucosamine + 0.00180606 Isoheptadecanoyllipoteichoic acid (n=24), linked, N-acetyl-D-glucosamine + 0.00180606 Anteisoheptadecanoyllipoteichoic acid (n=24), linked, N-acetyl-D-glucosamine + 0.00180606 Stearoyllipoteichoic acid (n=24), linked, D-alanine substituted + 0.00180606 Isoheptadecanoyllipoteichoic acid (n=24), linked, D-alanine substituted + 0.00180606 Anteisoheptadecanoyllipoteichoic acid (n=24), linked, D-alanine substituted + 0.00858713 Stearoylcardiolipin (B. subtilis) + 0.00858713 Isoheptadecanoylcardiolipin (B. subtilis) + 0.00858713 Anteisoheptadecanoylcardiolipin (B. subtilis) + Protein biosynthesis + DNA replication + RNA transcription -> 45.354 H2O + 41.257 ADP + 41.2491 Phosphate + 0.184896 PPi + 0.00793966 Dimethylbenzimidazole + 0.00793966 Cobinamide + Biomass + 0.00793966 apo-ACP + 0.00722423 Peptidoglycan polymer (n-1 subunits)  (cytosol)

14. Teichoic acid (glucose substituted) export (rxn10195_c), EC 3.6.3.40
   Prenol-45n teichoic acid-glucose substituted + Peptidoglycan polymer (n-1 subunits) <-> H+ + Undecaprenylphosphate + glycerol teichoic acid (n=45), linked, glucose substituted  (cytosol)
   Genes: 1590_._601_._peg_._654 and 1590_._601_._peg_._655

15. Teichoic acid (unsubstituted) export (rxn10194_c), EC 3.6.3.40
   Prenol-45n teichoic acid + Peptidoglycan polymer (n-1 subunits) <-> H+ + Undecaprenylphosphate + glycerol teichoic acid (n=45), linked, unsubstituted  (cytosol)
   Genes: 1590_._601_._peg_._654 and 1590_._601_._peg_._655

16. Teichoic acid (D-alanine substituted) export (rxn10196_c), EC 3.6.3.40
   Prenol-45n teichoic acid-alanine substituted + Peptidoglycan polymer (n-1 subunits) <-> H+ + Undecaprenylphosphate + glycerol teichoic acid (n=45), linked, D-ala substituted  (cytosol)
   Genes: 1590_._601_._peg_._654 and 1590_._601_._peg_._655

17. Peptidoglycan subunit synthesis (rxn10199_c)
   Undecaprenyl-diphospho-N-acetylmuramoyl--N-acetylglucosamine-L-ala-D-glu-meso-2-6-diaminopimeloyl-D-ala-D-ala + Peptidoglycan polymer (n-1 subunits) <-> Bactoprenyl diphosphate + Peptidoglycan polymer (n subunits)  (cytosol)
   Genes: 1590_._601_._peg_._1744 or 1590_._601_._peg_._2028

18. methionyl aminopeptidase (rxn12644_c)
   H2O + ala-L-Thr-L <-> L-Alanine + L-Threonine  (cytosol)
   Genes: 1590_._601_._peg_._573 or 1590_._601_._peg_._1881

19. aminopeptidase (rxn12639_c), EC 3.4.13.18
   H2O + Ala-Gln <-> L-Alanine + L-Glutamine  (cytosol)
   Genes: 1590_._601_._peg_._573 or 1590_._601_._peg_._1881

20. aminopeptidase (rxn12633_c), EC 3.4.13.18
   H2O + ala-L-asp-L <-> L-Alanine + L-Aspartate  (cytosol)
   Genes: 1590_._601_._peg_._573 or 1590_._601_._peg_._1881

21. aminopeptidase (rxn12642_c), EC 3.4.13.18
   H2O + Ala-His <-> L-Alanine + L-Histidine  (cytosol)
   Genes: 1590_._601_._peg_._573 or 1590_._601_._peg_._1881

22. methionyl aminopeptidase (rxn12636_c)
   H2O + H+ + met-L-ala-L <-> L-Alanine + L-Methionine  (cytosol)
   Genes: 1590_._601_._peg_._573 or 1590_._601_._peg_._1881

23. aminopeptidase (rxn12635_c), EC 3.4.13.18
   H2O + Gly-Met <-> Glycine + L-Methionine  (cytosol)
   Genes: 1590_._601_._peg_._573 or 1590_._601_._peg_._1881

24. Gly-Leu aminopeptidase (rxn12845_c), EC 3.4.11.2
   H2O + Gly-Leu <-> Glycine + L-Leucine  (cytosol)
   Genes: 1590_._601_._peg_._573 or 1590_._601_._peg_._1881

25. Glycodeoxycholate amidohydrolase (rxn03094_c), EC 3.5.1.24
   H2O + Glycodeoxycholate <-> Glycine + Deoxycholate  (cytosol)
   Genes: 1590_._601_._peg_._2231

26. methionyl aminopeptidase (rxn12645_c)
   H2O + gly-asn-L <-> Glycine + L-Asparagine  (cytosol)
   Genes: 1590_._601_._peg_._573 or 1590_._601_._peg_._1881

27. Taurodeoxycholate amidohydrolase (rxn03095_c), EC 3.5.1.24
   H2O + Taurodeoxycholate <-> Taurine + Deoxycholate  (cytosol)
   Genes: 1590_._601_._peg_._2231

28. L-Histidinol:NAD+ oxidoreductase (rxn00859_c), EC 1.1.1.23
   H2O + 2 NAD + L-Histidinol <-> 2 NADH + 3 H+ + L-Histidine  (cytosol)
   Genes: 1590_._601_._peg_._2727

29. thiazole phosphate synthesis (rxn09310_c)
   ATP + L-Tyrosine + L-Cysteine + 1-deoxy-D-xylulose5-phosphate -> H2O + CO2 + PPi + AMP + L-Alanine + 2 H+ + 4-Methyl-5--2-phosphoethyl-thiazole + 4-Hydroxy-benzylalcohol  (cytosol)
   Genes: 1590_._601_._peg_._2389

30. O-Succinyl-L-homoserine succinate-lyase (adding cysteine) (rxn01816_c), EC 2.5.1.48
   Succinate + H+ + Cystathionine <-> L-Cysteine + O-Succinyl-L-homoserine  (cytosol)
   Genes: 1590_._601_._peg_._2787

31. O-Acylcarnitine acylhydrolase (rxn06062_c), EC 3.1.1.28
   H2O + O-Acylcarnitine <-> Carboxylic acid + H+ + Carnitine  (cytosol)
   Genes: 1590_._601_._peg_._2426

32. rxn07056 (rxn07056_c), EC 3.5.1.1, 3.5.1.12, 3.5.1.19
   H2O + Amide <-> NH3 + Carboxylic acid  (cytosol)
   Genes: 1590_._601_._peg_._201 or 1590_._601_._peg_._2736 or 1590_._601_._peg_._406 or 1590_._601_._peg_._69

33. palmitoyl-lipoteichoic acid synthesis (n=24), linked, glucose substituted (rxn10298_c), EC 2.4.1.52
   24 UDP-glucose + Palmitoyllipoteichoic acid (n=24), linked, unsubstituted <-> 24 UDP + Palmitoyllipoteichoic acid (n=24), linked, glucose substituted  (cytosol)
   Genes: 1590_._601_._peg_._1535 or 1590_._601_._peg_._1540 or 1590_._601_._peg_._1541 or 1590_._601_._peg_._1542

34. [Acyl-carrier-protein] acetyltransferase (rxn05457_c)
   CoA + Myristoyl-ACP <-> Myristoyl-CoA + ACP  (cytosol)
   Genes: 1590_._601_._peg_._1951

35. stearyl-ACP:[acyl-carrier-protein] transferase (rxn05459_c), EC 2.3.1.3
   CoA + H+ + Octodecanoyl-ACP <-> strcoa + ACP  (cytosol)
   Genes: 1590_._601_._peg_._1951

36. 13-methyl-tetra-decanoyl-ACP:[acyl-carrier-protein] transferase (rxn05453_c), EC 2.3.1.0
   CoA + 2 H+ + 13-methyl-tetra-decanoyl-ACP <-> fa3coa + ACP  (cytosol)
   Genes: 1590_._601_._peg_._1951

37. 2-methylbutanoyl-CoA:[acyl-carrier-protein] transferase (rxn05358_c), EC 2.3.1.0
   2-Methylbutyryl-CoA + ACP <-> CoA + H+ + 2-methylbutyryl-ACP  (cytosol)
   Genes: 1590_._601_._peg_._1951

38. 4-methyl-3-oxo-hexanoyl-ACP:malonyl-[acyl-carrier-protein] C-acyltransferase (decarboxylating) (rxn05359_c), EC 2.3.1.0
   Malonyl-acyl-carrierprotein- + 2-methylbutyryl-ACP -> CO2 + ACP + 4-methyl-3-oxo-hexanoyl-ACP  (cytosol)
   Genes: (1590_._601_._peg_._1949 or 1590_._601_._peg_._867) and 1590_._601_._peg_._1953

39. 2-methylpropionyl-CoA:[acyl-carrier-protein] transferase (rxn05408_c), EC 2.3.1.0
   Isobutyryl-CoA + ACP <-> CoA + H+ + isobutyryl-ACP  (cytosol)
   Genes: 1590_._601_._peg_._1951

40. 2-methylpropionyl-ACP:malonyl-[acyl-carrier-protein] C-acyltransferase (decarboxylating) (rxn05409_c), EC 2.3.1.0
   Malonyl-acyl-carrierprotein- + isobutyryl-ACP -> CO2 + ACP + 4-methyl-3-oxo-pentanoyl-ACP  (cytosol)
   Genes: (1590_._601_._peg_._1949 or 1590_._601_._peg_._867) and 1590_._601_._peg_._1953

41. 14-methyl-hexa-decanoyl-ACP:[acyl-carrier-protein] transferase (rxn05452_c), EC 2.3.1.0
   CoA + 2 H+ + 14-methyl-hexa-decanoyl-ACP <-> fa12coa + ACP  (cytosol)
   Genes: 1590_._601_._peg_._1951

42. anteisoheptadecanoyl-glycerol-3-phosphate O-acyltransferase (rxn10206_c), EC 2.3.1.15
   Glycerol-3-phosphate + fa12coa -> CoA + 1-anteisoheptadecanoyl-sn-glycerol 3-phosphate  (cytosol)

43. anteisoheptadecanoyl-1-acylglycerol-3-phosphate O-acyltransferase (rxn10215_c), EC 2.3.1.51
   fa12coa + 1-anteisoheptadecanoyl-sn-glycerol 3-phosphate -> CoA + H+ + 1,2-dianteisoheptadecanoyl-sn-glycerol 3-phosphate  (cytosol)

44. anteisoheptadecanoyl-phosphatidate cytidylyltransferase (rxn10221_c), EC 2.7.7.41
   CTP + 1,2-dianteisoheptadecanoyl-sn-glycerol 3-phosphate <-> PPi + H+ + CDP-1,2-dianteisoheptadecanoylglycerol  (cytosol)
   Genes: 1590_._601_._peg_._2273

45. anteisoheptadecanoyl-CDPdiacylglycerol:sn-glycerol-3-phosphate 3-phosphatidyltransferase (rxn10260_c), EC 2.7.8.5
   Glycerol-3-phosphate + CDP-1,2-dianteisoheptadecanoylglycerol <-> CMP + Dianteisoheptadecanoylphosphatidylglycerophosphate  (cytosol)
   Genes: 1590_._601_._peg_._2503

46. anteisoheptadecanoyl-Phosphatidylglycerophosphate phosphohydrolase (rxn10266_c), EC 3.1.3.27
   H2O + Dianteisoheptadecanoylphosphatidylglycerophosphate -> Phosphate + H+ + Dianteisoheptadecanoylphosphatidylglycerol  (cytosol)

47. anteisoheptadecanoyl-cardiolipin synthase (rxn10338_c)
   2 Dianteisoheptadecanoylphosphatidylglycerol -> Glycerol + Anteisoheptadecanoylcardiolipin (B. subtilis)  (cytosol)

48. Glycerophosphodiester phosphodiesterase (Glycerophosphoglycerol) (rxn08669_c), EC 3.1.4.46
   H2O + Glycerophosphoglycerol <-> H+ + Glycerol-3-phosphate + Glycerol  (cytosol)
   Genes: 1590_._601_._peg_._1557 or 1590_._601_._peg_._1866 or 1590_._601_._peg_._2744

49. isopentadecanoyl-CDPdiacylglycerol:sn-glycerol-3-phosphate 3-phosphatidyltransferase (rxn10262_c), EC 2.7.8.5
   Glycerol-3-phosphate + CDP-1,2-diisopentadecanoylglycerol <-> CMP + Diisopentadecanoylphosphatidylglycerophosphate  (cytosol)
   Genes: 1590_._601_._peg_._2503

50. anteisopentadecanoyl-CDPdiacylglycerol:sn-glycerol-3-phosphate 3-phosphatidyltransferase (rxn10263_c), EC 2.7.8.5
   Glycerol-3-phosphate + CDP-1,2-dianteisopentadecanoylglycerol <-> CMP + Dianteisopentadecanoylphosphatidylglycerophosphate  (cytosol)
   Genes: 1590_._601_._peg_._2503

51. Phosphatidylglycerol synthase (n-C16:0) (rxn09111_c), EC 2.7.8.5
   Glycerol-3-phosphate + CDP-1,2-dihexadecanoylglycerol <-> CMP + Phosphatidylglycerophosphate dihexadecanoyl  (cytosol)
   Genes: 1590_._601_._peg_._2503

52. Phosphatidylglycerol synthase (n-C18:1) (rxn09114_c), EC 2.7.8.5
   Glycerol-3-phosphate + CDP-1,2-dioctadec-11-enoylglycerol <-> CMP + Phosphatidylglycerophosphate dioctadec-11-enoyl  (cytosol)
   Genes: 1590_._601_._peg_._2503

53. isohexadecanoyl-CDPdiacylglycerol:sn-glycerol-3-phosphate 3-phosphatidyltransferase (rxn10264_c), EC 2.7.8.5
   Glycerol-3-phosphate + CDP-1,2-diisohexadecanoylglycerol <-> CMP + Diisohexadecanoylphosphatidylglycerophosphate  (cytosol)
   Genes: 1590_._601_._peg_._2503

54. Phosphatidylglycerol synthase (n-C18:0) (rxn09113_c), EC 2.7.8.5
   Glycerol-3-phosphate + CDP-1,2-dioctadecanoylglycerol <-> CMP + Phosphatidylglycerophosphate dioctadecanoyl  (cytosol)
   Genes: 1590_._601_._peg_._2503

55. Phosphatidylglycerol synthase (n-C14:1) (rxn09110_c), EC 2.7.8.5
   Glycerol-3-phosphate + CDP-1,2-ditetradec-7-enoylglycerol <-> CMP + Phosphatidylglycerophosphate ditetradec-7-enoyl  (cytosol)
   Genes: 1590_._601_._peg_._2503

56. Phosphatidylglycerol synthase (n-C14:0) (rxn09109_c), EC 2.7.8.5
   Glycerol-3-phosphate + CDP-1,2-ditetradecanoylglycerol <-> CMP + Phosphatidylglycerophosphate ditetradecanoyl  (cytosol)
   Genes: 1590_._601_._peg_._2503

57. isoheptadecanoyl-CDPdiacylglycerol:sn-glycerol-3-phosphate 3-phosphatidyltransferase (rxn10259_c), EC 2.7.8.5
   Glycerol-3-phosphate + CDP-1,2-diisoheptadecanoylglycerol <-> CMP + Diisoheptadecanoylphosphatidylglycerophosphate  (cytosol)
   Genes: 1590_._601_._peg_._2503

58. isoheptadecanoyl-Phosphatidylglycerophosphate phosphohydrolase (rxn10265_c), EC 3.1.3.27
   H2O + Diisoheptadecanoylphosphatidylglycerophosphate -> Phosphate + H+ + Diisoheptadecanoylphosphatidylglycerol  (cytosol)

59. isoheptadecanoyl-cardiolipin synthase (rxn10337_c)
   2 Diisoheptadecanoylphosphatidylglycerol -> Glycerol + Isoheptadecanoylcardiolipin (B. subtilis)  (cytosol)

60. isotetradecanoyl-CDPdiacylglycerol:sn-glycerol-3-phosphate 3-phosphatidyltransferase (rxn10261_c), EC 2.7.8.5
   Glycerol-3-phosphate + CDP-1,2-diisotetradecanoylglycerol <-> CMP + Diisotetradecanoylphosphatidylglycerophosphate  (cytosol)
   Genes: 1590_._601_._peg_._2503

61. Phosphatidylglycerol synthase (n-C12:0) (rxn09108_c), EC 2.7.8.5
   Glycerol-3-phosphate + CDP-1,2-didodecanoylglycerol <-> CMP + Phosphatidylglycerophosphate didodecanoyl  (cytosol)
   Genes: 1590_._601_._peg_._2503

62. Phosphatidylglycerol synthase (n-C16:1) (rxn09112_c), EC 2.7.8.5
   Glycerol-3-phosphate + CDP-1,2-dihexadec-9-enoylglycerol <-> CMP + Phosphatidylglycerophosphate dihexadec-9-enoyl  (cytosol)
   Genes: 1590_._601_._peg_._2503

63. Lysophospholipase L2 (2-acylglycerophosphotidate, n-C18:0) (rxn08822_c), EC 3.1.1.5
   2 H+ + Glycerol-3-phosphate + ocdca -> H2O + 2-octadecanoyl-sn-glycerol 3-phosphate  (cytosol)

64. Phospholipase A1 (phosphatidate, n-C18:0) (periplasm) (rxn09128_c), EC 3.1.1.32
   H+ + ocdca + 2-octadecanoyl-sn-glycerol 3-phosphate -> H2O + 1,2-dioctadecanoyl-sn-glycerol 3-phosphate  (cytosol)

65. CDP-diacylglycerol synthetase (n-C18:0) (rxn08311_c), EC 2.7.7.41
   CTP + 1,2-dioctadecanoyl-sn-glycerol 3-phosphate <-> PPi + H+ + CDP-1,2-dioctadecanoylglycerol  (cytosol)
   Genes: 1590_._601_._peg_._2273

66. diacylglycerol kinase (n-C18:0) (rxn08299_c), EC 2.7.1.107
   ADP + 1,2-dioctadecanoyl-sn-glycerol 3-phosphate -> ATP + 1,2-Diacyl-sn-glycerol dioctadecanoyl  (cytosol)

67. stearoyl-UDP-glucosyltransferase (monoglucosyl) (rxn10282_c)
   UDP-glucose + 1,2-Diacyl-sn-glycerol dioctadecanoyl -> UDP + Monoglucosyl-1,2 distearoylglycerol  (cytosol)

68. stearoyl-UDP-glucosyltransferase (diglucosyl) (rxn10273_c)
   UDP-glucose + Monoglucosyl-1,2 distearoylglycerol -> UDP + Diglucosyl-1,2 distearoylglycerol  (cytosol)

69. stearoyl-lipoteichoic acid synthesis (n=24), linked, unsubstituted (rxn10291_c), EC 2.7.8.12
   24 CDPglycerol + Diglucosyl-1,2 distearoylglycerol -> 24 CMP + 24 H+ + Stearoyllipoteichoic acid (n=24), linked, unsubstituted  (cytosol)

70. stearoyl-lipoteichoic acid synthesis (n=24), linked, glucose substituted (rxn10300_c), EC 2.4.1.52
   24 UDP-glucose + Stearoyllipoteichoic acid (n=24), linked, unsubstituted <-> 24 UDP + Stearoyllipoteichoic acid (n=24), linked, glucose substituted  (cytosol)
   Genes: 1590_._601_._peg_._1535 or 1590_._601_._peg_._1540 or 1590_._601_._peg_._1541 or 1590_._601_._peg_._1542

71. stearoyl-lipoteichoic acid synthesis (n=24), unlinked, D-alanine substituted (rxn10318_c)
   24 ATP + 24 D-Alanine + Stearoyllipoteichoic acid (n=24), linked, unsubstituted -> 24 PPi + 24 AMP + 48 H+ + Stearoyllipoteichoic acid (n=24), linked, D-alanine substituted  (cytosol)
   Genes: 1590_._601_._peg_._2243

72. stearoyl-lipoteichoic acid synthesis (n=24), linked, N-acetylglucosamine substituted (rxn10309_c), EC 2.7.8.-
   24 UDP-N-acetylglucosamine + Stearoyllipoteichoic acid (n=24), linked, unsubstituted -> 24 UDP + Stearoyllipoteichoic acid (n=24), linked, N-acetyl-D-glucosamine  (cytosol)

73. isoheptadecanoyl-glycerol-3-phosphate O-acyltransferase (rxn10205_c), EC 2.3.1.15
   Glycerol-3-phosphate + fa11coa -> CoA + 1-isoheptadecanoyl-sn-glycerol 3-phosphate  (cytosol)

74. isoheptadecanoyl-1-acylglycerol-3-phosphate O-acyltransferase (rxn10214_c), EC 2.3.1.51
   fa11coa + 1-isoheptadecanoyl-sn-glycerol 3-phosphate -> CoA + H+ + 1,2-diisoheptadecanoyl-sn-glycerol 3-phosphate  (cytosol)

75. isoheptadecanoyl-phosphatidate cytidylyltransferase (rxn10220_c), EC 2.7.7.41
   CTP + 1,2-diisoheptadecanoyl-sn-glycerol 3-phosphate <-> PPi + H+ + CDP-1,2-diisoheptadecanoylglycerol  (cytosol)
   Genes: 1590_._601_._peg_._2273

76. isoheptadecanoyl-CDPdiacylglycerol-serine O-phosphatidyltransferase (rxn10226_c), EC 2.7.8.8
   L-Serine + CDP-1,2-diisoheptadecanoylglycerol -> CMP + 2 H+ + Diisoheptadecanoylphosphatidylserine  (cytosol)

77. isoheptadecanoyl-phosphatidylserine decarboxylase (rxn10232_c), EC 4.1.1.65
   2 H+ + Diisoheptadecanoylphosphatidylserine -> CO2 + Diisoheptadecanoylphosphatidylethanolamine  (cytosol)

78. isoheptadecanoyl-Diacylglycerol kinase (rxn10253_c), EC 2.7.1.107
   ADP + 1,2-diisoheptadecanoyl-sn-glycerol 3-phosphate -> ATP + 1,2-Diisoheptadecanoyl-sn-glycerol  (cytosol)

79. isoheptadecanoyl-UDP-glucosyltransferase (monoglucosyl) (rxn10283_c)
   UDP-glucose + 1,2-Diisoheptadecanoyl-sn-glycerol -> UDP + Monoglucosyl-1,2 diisoheptadecanoylglycerol  (cytosol)

80. isoheptadecanoyl-UDP-glucosyltransferase (diglucosyl) (rxn10274_c)
   UDP-glucose + Monoglucosyl-1,2 diisoheptadecanoylglycerol -> UDP + Diglucosyl-1,2 diisoheptadecanoylglycerol  (cytosol)

81. isoheptadecanoyl-lipoteichoic acid synthesis (n=24), linked, unsubstituted (rxn10292_c), EC 2.7.8.12
   24 CDPglycerol + Diglucosyl-1,2 diisoheptadecanoylglycerol -> 24 CMP + 24 H+ + Isoheptadecanoyllipoteichoic acid (n=24), linked, unsubstituted  (cytosol)

82. isoheptadecanoyl-lipoteichoic acid synthesis (n=24), linked, glucose substituted (rxn10301_c), EC 2.4.1.52
   24 UDP-glucose + Isoheptadecanoyllipoteichoic acid (n=24), linked, unsubstituted <-> 24 UDP + Isoheptadecanoyllipoteichoic acid (n=24), linked, glucose substituted  (cytosol)
   Genes: 1590_._601_._peg_._1535 or 1590_._601_._peg_._1540 or 1590_._601_._peg_._1541 or 1590_._601_._peg_._1542

83. isoheptadecanoyl-lipoteichoic acid synthesis (n=24), unlinked, D-alanine substituted (rxn10319_c)
   24 ATP + 24 D-Alanine + Isoheptadecanoyllipoteichoic acid (n=24), linked, unsubstituted -> 24 PPi + 24 AMP + 48 H+ + Isoheptadecanoyllipoteichoic acid (n=24), linked, D-alanine substituted  (cytosol)
   Genes: 1590_._601_._peg_._2243

84. isoheptadecanoyl-lipoteichoic acid synthesis (n=24), linked, N-acetylglucosamine substituted (rxn10310_c), EC 2.7.8.-
   24 UDP-N-acetylglucosamine + Isoheptadecanoyllipoteichoic acid (n=24), linked, unsubstituted -> 24 UDP + Isoheptadecanoyllipoteichoic acid (n=24), linked, N-acetyl-D-glucosamine  (cytosol)

85. anteisoheptadecanoyl-CDPdiacylglycerol-serine O-phosphatidyltransferase (rxn10227_c), EC 2.7.8.8
   L-Serine + CDP-1,2-dianteisoheptadecanoylglycerol -> CMP + 2 H+ + Dianteisoheptadecanoylphosphatidylserine  (cytosol)

86. anteisoheptadecanoyl-phosphatidylserine decarboxylase (rxn10233_c), EC 4.1.1.65
   2 H+ + Dianteisoheptadecanoylphosphatidylserine -> CO2 + Dianteisoheptadecanoylphosphatidylethanolamine  (cytosol)

87. anteisoheptadecanoyl-Diacylglycerol kinase (rxn10254_c), EC 2.7.1.107
   ADP + 1,2-dianteisoheptadecanoyl-sn-glycerol 3-phosphate -> ATP + 1,2-Dianteisoheptadecanoyl-sn-glycerol  (cytosol)

88. anteisoheptadecanoyl-UDP-glucosyltransferase (monoglucosyl) (rxn10284_c)
   UDP-glucose + 1,2-Dianteisoheptadecanoyl-sn-glycerol -> UDP + Monoglucosyl-1,2 dianteisoheptadecanoylglycerol  (cytosol)

89. anteisoheptadecanoyl-UDP-glucosyltransferase (diglucosyl) (rxn10275_c)
   UDP-glucose + Monoglucosyl-1,2 dianteisoheptadecanoylglycerol -> UDP + Diglucosyl-1,2 dianteisoheptadecanoylglycerol  (cytosol)

90. anteisoheptadecanoyl-lipoteichoic acid synthesis (n=24), linked, unsubstituted (rxn10293_c), EC 2.7.8.12
   24 CDPglycerol + Diglucosyl-1,2 dianteisoheptadecanoylglycerol -> 24 CMP + 24 H+ + Anteisoheptadecanoyllipoteichoic acid (n=24), linked, unsubstituted  (cytosol)

91. anteisoheptadecanoyl-lipoteichoic acid synthesis (n=24), linked, glucose substituted (rxn10302_c), EC 2.4.1.52
   24 UDP-glucose + Anteisoheptadecanoyllipoteichoic acid (n=24), linked, unsubstituted <-> 24 UDP + Anteisoheptadecanoyllipoteichoic acid (n=24), linked, glucose substituted  (cytosol)
   Genes: 1590_._601_._peg_._1535 or 1590_._601_._peg_._1540 or 1590_._601_._peg_._1541 or 1590_._601_._peg_._1542

92. anteisoheptadecanoyl-lipoteichoic acid synthesis (n=24), unlinked, D-alanine substituted (rxn10320_c)
   24 ATP + 24 D-Alanine + Anteisoheptadecanoyllipoteichoic acid (n=24), linked, unsubstituted -> 24 PPi + 24 AMP + 48 H+ + Anteisoheptadecanoyllipoteichoic acid (n=24), linked, D-alanine substituted  (cytosol)
   Genes: 1590_._601_._peg_._2243

93. anteisoheptadecanoyl-lipoteichoic acid synthesis (n=24), linked, N-acetylglucosamine substituted (rxn10311_c), EC 2.7.8.-
   24 UDP-N-acetylglucosamine + Anteisoheptadecanoyllipoteichoic acid (n=24), linked, unsubstituted -> 24 UDP + Anteisoheptadecanoyllipoteichoic acid (n=24), linked, N-acetyl-D-glucosamine  (cytosol)

94. 12-methyl-tetra-decanoyl-ACP:[acyl-carrier-protein] transferase (rxn05451_c), EC 2.3.1.0
   CoA + 2 H+ + 12-methyl-tetra-decanoyl-ACP <-> fa4coa + ACP  (cytosol)
   Genes: 1590_._601_._peg_._1951

95. 12-methyl-tridecanoyl-ACP:[acyl-carrier-protein] transferase (rxn05455_c), EC 2.3.1.0
   CoA + 2 H+ + 12-methyl-tridecanoyl-ACP <-> fa1coa + ACP  (cytosol)
   Genes: 1590_._601_._peg_._1951

96. 15-methyl-hexa-decanoyl-ACP:[acyl-carrier-protein] transferase (rxn05454_c), EC 2.3.1.0
   CoA + 2 H+ + 15-methyl-hexa-decanoyl-ACP <-> fa11coa + ACP  (cytosol)
   Genes: 1590_._601_._peg_._1951

97. 14-methyl-pentadecanoyl-ACP:[acyl-carrier-protein] transferase (rxn05456_c), EC 2.3.1.0
   CoA + 2 H+ + 14-methyl-pentadecanoyl-ACP <-> fa6coa + ACP  (cytosol)
   Genes: 1590_._601_._peg_._1951

98. 3-methylbutanoyl-CoA:[acyl-carrier-protein] transferase (rxn05383_c), EC 2.3.1.0
   Isovaleryl-CoA + ACP <-> CoA + H+ + isovaleryl-ACP  (cytosol)
   Genes: 1590_._601_._peg_._1951

99. 3-methylbutanoyl-ACP:malonyl-[acyl-carrier-protein] C-acyltransferase (decarboxylating) (rxn05384_c), EC 2.3.1.0
   Malonyl-acyl-carrierprotein- + isovaleryl-ACP -> CO2 + ACP + 5-methyl-3-oxo-hexanoyl-ACP  (cytosol)
   Genes: (1590_._601_._peg_._1949 or 1590_._601_._peg_._867) and 1590_._601_._peg_._1953

100. 5-methyl-3-oxo-hexanoyl-ACP:NADP+ oxidoreductase (rxn05385_c), EC 1.1.1.0
   NADPH + H+ + 5-methyl-3-oxo-hexanoyl-ACP -> NADP + 5-methyl-3-hydroxy-hexanoyl-ACP  (cytosol)

101. 5-methyl-3-hydroxy-hexanoyl-ACP hydro-lyase (rxn05386_c), EC 4.2.1.0
   5-methyl-3-hydroxy-hexanoyl-ACP -> H2O + 5-methyl-trans-hex-2-enoyl-ACP  (cytosol)

102. 5-methyl-trans-hex-2-enoyl-ACP:NAD+ oxidoreductase (A-specific) (rxn05439_c), EC 1.3.1.0
   NADH + H+ + 5-methyl-trans-hex-2-enoyl-ACP -> NAD + 5-methyl-hexanoyl-ACP  (cytosol)
   Genes: 1590_._601_._peg_._1959

103. 5-methyl-hexanoyl-ACP:malonyl-[acyl-carrier-protein] C-acyltransferase (decarboxylating) (rxn05388_c), EC 2.3.1.0
   Malonyl-acyl-carrierprotein- + 5-methyl-hexanoyl-ACP -> CO2 + ACP + 7-methyl-3-oxo-octanoyl-ACP  (cytosol)
   Genes: (1590_._601_._peg_._1949 or 1590_._601_._peg_._867) and 1590_._601_._peg_._1953

104. 7-methyl-3-oxo-octanoyl-ACP:NADP+ oxidoreductase (rxn05389_c), EC 1.1.1.0
   NADPH + H+ + 7-methyl-3-oxo-octanoyl-ACP -> NADP + 7-methyl-3-hydroxy-octanoyl-ACP  (cytosol)

105. 7-methyl-3-hydroxy-octanoyl-ACP hydro-lyase (rxn05390_c), EC 4.2.1.0
   7-methyl-3-hydroxy-octanoyl-ACP -> H2O + 7-methyl-trans-oct-2-enoyl-ACP  (cytosol)

106. 7-methyl-trans-oct-2-enoyl-ACP:NAD+ oxidoreductase (A-specific) (rxn05440_c), EC 1.3.1.0
   NADH + H+ + 7-methyl-trans-oct-2-enoyl-ACP -> NAD + 7-methyl-octanoyl-ACP  (cytosol)
   Genes: 1590_._601_._peg_._1959

107. 7-methyl-octanoyl-ACP:malonyl-[acyl-carrier-protein] C-acyltransferase (decarboxylating) (rxn05392_c), EC 2.3.1.0
   Malonyl-acyl-carrierprotein- + 7-methyl-octanoyl-ACP -> CO2 + ACP + 9-methyl-3-oxo-decanoyl-ACP  (cytosol)
   Genes: (1590_._601_._peg_._1949 or 1590_._601_._peg_._867) and 1590_._601_._peg_._1953

108. 9-methyl-3-oxo-decanoyl-ACP:NADP+ oxidoreductase (rxn05393_c), EC 1.1.1.0
   NADPH + H+ + 9-methyl-3-oxo-decanoyl-ACP -> NADP + 9-methyl-3-hydroxy-decanoyl-ACP  (cytosol)

109. 9-methyl-3-hydroxy-decanoyl-ACP hydro-lyase (rxn05394_c), EC 4.2.1.0
   9-methyl-3-hydroxy-decanoyl-ACP -> H2O + 9-methyl-trans-dec-2-enoyl-ACP  (cytosol)

110. 9-methyl-trans-dec-2-enoyl-ACP:NAD+ oxidoreductase (A-specific) (rxn05441_c), EC 1.3.1.0
   NADH + H+ + 9-methyl-trans-dec-2-enoyl-ACP -> NAD + 9-methyl-decanoyl-ACP  (cytosol)
   Genes: 1590_._601_._peg_._1959

111. 9-methyl-decanoyl-ACP:malonyl-[acyl-carrier-protein] C-acyltransferase (decarboxylating) (rxn05396_c), EC 2.3.1.0
   Malonyl-acyl-carrierprotein- + 9-methyl-decanoyl-ACP -> CO2 + ACP + 11-methyl-3-oxo-dodecanoyl-ACP  (cytosol)
   Genes: (1590_._601_._peg_._1949 or 1590_._601_._peg_._867) and 1590_._601_._peg_._1953

112. 11-methyl-3-oxo-dodecanoyl-ACP:NADP+ oxidoreductase (rxn05397_c), EC 1.1.1.0
   NADPH + H+ + 11-methyl-3-oxo-dodecanoyl-ACP -> NADP + 11-methyl-3-hydroxy-dodecanoyl-ACP  (cytosol)

113. 11-methyl-3-hydroxy-dodecanoyl-ACP hydro-lyase (rxn05398_c), EC 4.2.1.0
   11-methyl-3-hydroxy-dodecanoyl-ACP -> H2O + 11-methyl-trans-dodec-2-enoyl-ACP  (cytosol)

114. 11-methyl-trans-dodec-2-enoyl-ACP:NAD+ oxidoreductase (A-specific) (rxn05442_c), EC 1.3.1.0
   NADH + H+ + 11-methyl-trans-dodec-2-enoyl-ACP -> NAD + 11-methyl-dodecanoyl-ACP  (cytosol)
   Genes: 1590_._601_._peg_._1959

115. 11-methyl-dodecanoyl-ACP:malonyl-[acyl-carrier-protein] C-acyltransferase (decarboxylating) (rxn05400_c), EC 2.3.1.0
   Malonyl-acyl-carrierprotein- + 11-methyl-dodecanoyl-ACP -> CO2 + ACP + 13-methyl-3-oxo-tetra-decanoyl-ACP  (cytosol)
   Genes: (1590_._601_._peg_._1949 or 1590_._601_._peg_._867) and 1590_._601_._peg_._1953

116. 13-methyl-3-oxo-tetra-decanoyl-ACP:NADP+ oxidoreductase (rxn05401_c), EC 1.1.1.0
   NADPH + H+ + 13-methyl-3-oxo-tetra-decanoyl-ACP -> NADP + 13-methyl-3-hydroxy-tetra-decanoyl-ACP  (cytosol)

117. 13-methyl-3-hydroxy-tetra-decanoyl-ACP hydro-lyase (rxn05402_c), EC 4.2.1.0
   13-methyl-3-hydroxy-tetra-decanoyl-ACP -> H2O + 13-methyl-trans-tetra-dec-2-enoyl-ACP  (cytosol)

118. 13-methyl-trans-tetra-dec-2-enoyl-ACP:NAD+ oxidoreductase (A-specific) (rxn05443_c), EC 1.3.1.0
   NADH + H+ + 13-methyl-trans-tetra-dec-2-enoyl-ACP -> NAD + 13-methyl-tetra-decanoyl-ACP  (cytosol)
   Genes: 1590_._601_._peg_._1959

119. 13-methyl-tetra-decanoyl-ACP:malonyl-[acyl-carrier-protein] C-acyltransferase (decarboxylating) (rxn05404_c), EC 2.3.1.0
   Malonyl-acyl-carrierprotein- + 13-methyl-tetra-decanoyl-ACP -> CO2 + ACP + 15-methyl-3-oxo-hexa-decanoyl-ACP  (cytosol)
   Genes: (1590_._601_._peg_._1949 or 1590_._601_._peg_._867) and 1590_._601_._peg_._1953

120. 15-methyl-3-oxo-hexa-decanoyl-ACP:NADP+ oxidoreductase (rxn05405_c), EC 1.1.1.0
   NADPH + H+ + 15-methyl-3-oxo-hexa-decanoyl-ACP -> NADP + 15-methyl-3-hydroxy-hexa-decanoyl-ACP  (cytosol)

121. 15-methyl-3-hydroxy-hexa-decanoyl-ACP hydro-lyase (rxn05406_c), EC 4.2.1.0
   15-methyl-3-hydroxy-hexa-decanoyl-ACP -> H2O + 15-methyl-trans-hexa-dec-2-enoyl-ACP  (cytosol)

122. 15-methyl-trans-hexa-dec-2-enoyl-ACP:NAD+ oxidoreductase (A-specific) (rxn05444_c), EC 1.3.1.0
   NADH + H+ + 15-methyl-trans-hexa-dec-2-enoyl-ACP -> NAD + 15-methyl-hexa-decanoyl-ACP  (cytosol)
   Genes: 1590_._601_._peg_._1959

123. 4-methyl-3-oxo-hexanoyl-ACP:NADP+ oxidoreductase (rxn05360_c), EC 1.1.1.0
   NADPH + H+ + 4-methyl-3-oxo-hexanoyl-ACP -> NADP + 4-methyl-3-hydroxy-hexanoyl-ACP  (cytosol)

124. 4-methyl-3-hydroxy-hexanoyl-ACP hydro-lyase (rxn05361_c), EC 4.2.1.0
   4-methyl-3-hydroxy-hexanoyl-ACP -> H2O + 4-methyl-trans-hex-2-enoyl-ACP  (cytosol)

125. 4-methyl-trans-hex-2-enoyl-ACP:NAD+ oxidoreductase (A-specific) (rxn05433_c), EC 1.3.1.0
   NADH + H+ + 4-methyl-trans-hex-2-enoyl-ACP -> NAD + 4-methyl-hexanoyl-ACP  (cytosol)
   Genes: 1590_._601_._peg_._1959

126. 4-methyl-hexanoyl-ACP:malonyl-[acyl-carrier-protein] C-acyltransferase (decarboxylating) (rxn05363_c), EC 2.3.1.0
   Malonyl-acyl-carrierprotein- + 4-methyl-hexanoyl-ACP -> CO2 + ACP + 6-methyl-3-oxo-octanoyl-ACP  (cytosol)
   Genes: (1590_._601_._peg_._1949 or 1590_._601_._peg_._867) and 1590_._601_._peg_._1953

127. 6-methyl-3-oxo-octanoyl-ACP:NADP+ oxidoreductase (rxn05364_c), EC 1.1.1.0
   NADPH + H+ + 6-methyl-3-oxo-octanoyl-ACP -> NADP + 6-methyl-3-hydroxy-octanoyl-ACP  (cytosol)

128. 6-methyl-3-hydroxy-octanoyl-ACP hydro-lyase (rxn05365_c), EC 4.2.1.0
   6-methyl-3-hydroxy-octanoyl-ACP -> H2O + 6-methyl-trans-oct-2-enoyl-ACP  (cytosol)

129. 6-methyl-trans-oct-2-enoyl-ACP:NAD+ oxidoreductase (A-specific) (rxn05434_c), EC 1.3.1.0
   NADH + H+ + 6-methyl-trans-oct-2-enoyl-ACP -> NAD + 6-methyl-octanoyl-ACP  (cytosol)
   Genes: 1590_._601_._peg_._1959

130. 6-methyl-octanoyl-ACP:malonyl-[acyl-carrier-protein] C-acyltransferase (decarboxylating) (rxn05367_c), EC 2.3.1.0
   Malonyl-acyl-carrierprotein- + 6-methyl-octanoyl-ACP -> CO2 + ACP + 8-methyl-3-oxo-decanoyl-ACP  (cytosol)
   Genes: (1590_._601_._peg_._1949 or 1590_._601_._peg_._867) and 1590_._601_._peg_._1953

131. 8-methyl-3-oxo-decanoyl-ACP:NADP+ oxidoreductase (rxn05368_c), EC 1.1.1.0
   NADPH + H+ + 8-methyl-3-oxo-decanoyl-ACP -> NADP + 8-methyl-3-hydroxy-decanoyl-ACP  (cytosol)

132. 8-methyl-3-hydroxy-decanoyl-ACP hydro-lyase (rxn05369_c), EC 4.2.1.0
   8-methyl-3-hydroxy-decanoyl-ACP -> H2O + 8-methyl-trans-dec-2-enoyl-ACP  (cytosol)

133. 8-methyl-trans-dec-2-enoyl-ACP:NAD+ oxidoreductase (A-specific) (rxn05435_c), EC 1.3.1.0
   NADH + H+ + 8-methyl-trans-dec-2-enoyl-ACP -> NAD + 8-methyl-decanoyl-ACP  (cytosol)
   Genes: 1590_._601_._peg_._1959

134. 8-methyl-decanoyl-ACP:malonyl-[acyl-carrier-protein] C-acyltransferase (decarboxylating) (rxn05371_c), EC 2.3.1.0
   Malonyl-acyl-carrierprotein- + 8-methyl-decanoyl-ACP -> CO2 + ACP + 10-methyl-3-oxo-dodecanoyl-ACP  (cytosol)
   Genes: (1590_._601_._peg_._1949 or 1590_._601_._peg_._867) and 1590_._601_._peg_._1953

135. 10-methyl-3-oxo-dodecanoyl-ACP:NADP+ oxidoreductase (rxn05372_c), EC 1.1.1.0
   NADPH + H+ + 10-methyl-3-oxo-dodecanoyl-ACP -> NADP + 10-methyl-3-hydroxy-dodecanoyl-ACP  (cytosol)

136. 10-methyl-3-hydroxy-dodecanoyl-ACP hydro-lyase (rxn05373_c), EC 4.2.1.0
   10-methyl-3-hydroxy-dodecanoyl-ACP -> H2O + 10-methyl-trans-dodec-2-enoyl-ACP  (cytosol)

137. 10-methyl-trans-dodec-2-enoyl-ACP:NAD+ oxidoreductase (A-specific) (rxn05436_c), EC 1.3.1.0
   NADH + H+ + 10-methyl-trans-dodec-2-enoyl-ACP -> NAD + 10-methyl-dodecanoyl-ACP  (cytosol)
   Genes: 1590_._601_._peg_._1959

138. 10-methyl-dodecanoyl-ACP:malonyl-[acyl-carrier-protein] C-acyltransferase (decarboxylating) (rxn05375_c), EC 2.3.1.0
   Malonyl-acyl-carrierprotein- + 10-methyl-dodecanoyl-ACP -> CO2 + ACP + 12-methyl-3-oxo-tetra-decanoyl-ACP  (cytosol)
   Genes: (1590_._601_._peg_._1949 or 1590_._601_._peg_._867) and 1590_._601_._peg_._1953

139. 12-methyl-3-oxo-tetra-decanoyl-ACP:NADP+ oxidoreductase (rxn05376_c), EC 1.1.1.0
   NADPH + H+ + 12-methyl-3-oxo-tetra-decanoyl-ACP -> NADP + 12-methyl-3-hydroxy-tetra-decanoyl-ACP  (cytosol)

140. 12-methyl-3-hydroxy-tetra-decanoyl-ACP hydro-lyase (rxn05377_c), EC 4.2.1.0
   12-methyl-3-hydroxy-tetra-decanoyl-ACP -> H2O + 12-methyl-trans-tetra-dec-2-enoyl-ACP  (cytosol)

141. 12-methyl-trans-tetra-dec-2-enoyl-ACP:NAD+ oxidoreductase (A-specific) (rxn05437_c), EC 1.3.1.0
   NADH + H+ + 12-methyl-trans-tetra-dec-2-enoyl-ACP -> NAD + 12-methyl-tetra-decanoyl-ACP  (cytosol)
   Genes: 1590_._601_._peg_._1959